Lactobacillus salivarius NIAS840 (Tjmoutinho/Lactobacillus), a genome-scale metabolic model of Ligilactobacillus salivarius NIAS840: subsystems with one or two reactions
The model file names no subsystems; reactions are grouped by the subsystem or pathway that their identifiers have in BiGG, VMH, KEGG or MetaCyc, so a group may be only a fragment of its pathway.

- H2O + LacCer <=> Galactose + Glucocerebroside in the cytosol. beta-D-Galactosyl-1,4-beta-D-glucosylceramide galactohydrolase (EC 3.2.1.23), encoded by 1029822_._3_._peg_._785.
- H2O + LacCer <=> beta D-Galactose + Glucocerebroside in the cytosol. beta-D-Galactosyl-1,4-beta-D-glucosylceramide galactohydrolase (EC 3.2.1.23), encoded by 1029822_._3_._peg_._785.
Subsystem: Sphingolipid metabolism

- NADP + (S)-3-Hydroxybutyryl-CoA <=> NADPH + H+ + Acetoacetyl-CoA in the cytosol. (S)-3-Hydroxybutanoyl-CoA:NADP+ oxidoreductase (EC 1.1.1.157), encoded by (1029822_._3_._peg_._154 or 1029822_._3_._peg_._155) or (1029822_._3_._peg_._154 or 1029822_._3_._peg_._155).
Subsystem: Benzoate degradation

- H2O + NAD + trans-2-Methyl-5-isopropylhexa-2,5-dienal <=> NADH + 2 H+ + trans-2-Methyl-5-isopropylhexa-2,5-dienoic acid in the cytosol. trans-2-Methyl-5-isopropylhexa-2,5-dienal dehydrogenase (EC 1.2.1.-), encoded by 1029822_._3_._peg_._44.
- H2O + NAD + cis-2-Methyl-5-isopropylhexa-2,5-dienal <=> NADH + 2 H+ + cis-2-Methyl-5-isopropylhexa-2,5-dienoic acid in the cytosol. cis-2-Methyl-5-isopropylhexa-2,5-dienal dehydrogenase (EC 1.2.1.-), encoded by 1029822_._3_._peg_._44.
Subsystem: Limonene and pinene degradation

- S-Ribosylhomocysteine => Homocysteine + 4-5-dihydroxy-2-3-pentanedione in the cytosol. S-ribosylhomocysteine lyase (EC 4.4.1.21), encoded by 1029822_._3_._peg_._1505.
Subsystem: S-adenosyl-L-methionine cycle I

- Glycerol-3-phosphate + Ubiquinone-8 => Glycerone-phosphate + Ubiquinol-8 in the cytosol. sn-glycerol 3-phosphate:ubiquinone-8 oxidoreductase (EC 1.1.5.3, 1.1.99.5), encoded by 1029822_._3_._peg_._174.
- Glycerol-3-phosphate + 2-Demethylmenaquinone 8 => Glycerone-phosphate + 2-Demethylmenaquinol 8 in the cytosol. anaerobic glycerol-3-phosphate dehydrogenase (EC 1.1.5.3, 1.1.99.5), encoded by 1029822_._3_._peg_._174.
Subsystem: glycerol-3-phosphate to cytochrome bo oxidase electron transfer

- H2O + PPi => 2 Phosphate + H+ in the cytosol. diphosphate phosphohydrolase (EC 3.6.1.1), encoded by 1029822_._3_._peg_._1206.
Subsystem: (aminomethyl)phosphonate degradation

- H2O + N-Acetyl-beta-alanine <=> Acetate + beta-Alanine in the cytosol. N-Acetyl-beta-alanine amidohydrolase (EC 3.5.1.21), encoded by 1029822_._3_._peg_._441.
- beta-Alanyl-CoA <=> NH3 + Acrylyl-CoA in the cytosol. beta-alanyl-CoA ammonia-lyase (acryloyl-CoA-forming) (EC 4.3.1.6), encoded by 1029822_._3_._peg_._50.
Subsystem: beta-Alanine metabolism

- CTP + Ciliatine <=> PPi + H+ + CMPciliatine in the cytosol. CTP:ethanolamine-phosphate cytidylyltransferase (EC 2.7.7.14), encoded by 1029822_._3_._peg_._905.
Subsystem: Phosphonate and phosphinate metabolism

- D-Mucic acid => H2O + 5-Dehydro-4-deoxy-D-glucarate in the cytosol. galactarate hydro-lyase (5-dehydro-4-deoxy-D-glucarate-forming) (EC 4.2.1.42), encoded by 1029822_._3_._peg_._530 or 1029822_._3_._peg_._545.
- Phosphate + H+ + GDP-L-galactose <=> GDP + L-Galactose 1-phosphate in the cytosol. rxn07493 (EC 2.7.7.-, 2.7.7.69), encoded by 1029822_._3_._peg_._1155.
Subsystem: Ascorbate and aldarate metabolism

- H2O + Inositol 1-phosphate => Phosphate + L-Inositol in the cytosol. 1D-myo-Inositol 1-phosphate phosphohydrolase (EC 3.1.3.25), encoded by 1029822_._3_._peg_._1101.
- H2O + Inositol 4-phosphate => Phosphate + L-Inositol in the cytosol. 1D-myo-Inositol 4-phosphate phosphohydrolase (EC 3.1.3.25), encoded by 1029822_._3_._peg_._1101.
Subsystem: Inositol phosphate metabolism

- H2O + NAD + beta-Alanopine <=> NADH + Pyruvate + H+ + beta-Alanine in the cytosol. N-(D-1-carboxyethyl)-beta-alanine:NAD+ oxidoreductase (beta-alanine-forming) (EC 1.5.1.26), encoded by 1029822_._3_._peg_._1158.
Subsystem: pyruvate fermentation to opines

- H2O + 2 H+ + Citrulline <=> CO2 + NH3 + Ornithine in the cytosol. L-Citrulline N5-carbamoyldihydrolase (EC 3.5.1.20), encoded by 1029822_._3_._peg_._1754 or 1029822_._3_._peg_._922.
Subsystem: L-proline biosynthesis II (from arginine)

- UDP-N-acetyl-D-mannosamine + Undecaprenyl diphospho N-acetyl-glucosamine <=> UDP + N-Acetyl-beta-D-mannosaminyl-1,4-N-acetyl-D- glucosaminyldiphosphoundecaprenol in the cytosol. UDP-N-acetyl-D-mannosamine:N-acetyl-beta-D-glucosaminyldiphosphoundecaprenol beta-1,4-N-acetylmannosaminyltransferase (EC 2.4.1.187), encoded by 1029822_._3_._peg_._1433.
Subsystem: poly(ribitol phosphate) wall teichoic acid biosynthesis I (B. subtilis)

- 2 Sucrose <=> D-Glucose + 1F-beta-D-Fructosylsucrose in the cytosol. sucrose:sucrose 1'-beta-D-fructosyltransferase (EC 2.4.1.99), encoded by 1029822_._3_._peg_._1434.
Subsystem: fructan biosynthesis

- Glycerol [cytosol] <=> Glycerol [extracellular]. glycerol transport in/out via diffusion reversible, encoded by 1029822_._3_._peg_._173 or 1029822_._3_._peg_._606 or 1029822_._3_._peg_._870.
Subsystem: glycerol degradation I

- ATP + Dephospho-CoA <=> Adenine + 2'-(5''-triphosphoribosyl)-3'-dephospho-CoA in the cytosol. ATP:3'-dephospho-CoA 5-triphosphoribosyltransferase (EC 2.4.2.52, 2.7.8.25), encoded by 1029822_._3_._peg_._992.
Subsystem: citrate lyase activation

- NADH + FMN + 2 H+ => NAD + FMNH2 in the cytosol. FMNH2:NAD+ oxidoreductase (EC 1.5.1.-, 1.5.1.29, 1.5.1.39), encoded by 1029822_._3_._peg_._474.
Subsystem: Butirosin and neomycin biosynthesis

- L-Arginine + Glyceraldehyde3-phosphate <=> Phosphate + H+ + L-N2-(2-Carboxyethyl)arginine in the cytosol. rxn03762 (EC 2.5.1.66), encoded by 1029822_._3_._peg_._1002 or 1029822_._3_._peg_._7.
Subsystem: Clavulanic acid biosynthesis

- ATP + Riboflavin <=> ADP + FMN + H+ in the cytosol. ATP:riboflavin 5'-phosphotransferase (EC 2.7.1.26), encoded by 1029822_._3_._peg_._976 and 1029822_._3_._peg_._976.
- ATP + FMN => PPi + FAD in the cytosol. ATP:FMN adenylyltransferase (EC 2.7.7.2), encoded by 1029822_._3_._peg_._976 and 1029822_._3_._peg_._976.
Subsystem: Riboflavin metabolism

- H2O + Benzamide => NH3 + Benzoate in the cytosol. Acylamide aminohydrolase (EC 3.5.1.4), encoded by 1029822_._3_._peg_._1908.
- H2O + 4-Nitrophenyl phosphate => Phosphate + PNP in the cytosol. 4-Nitrophenyl phosphate phosphohydrolase (EC 3.1.3.1, 3.1.3.2, 3.1.3.41), encoded by 1029822_._3_._peg_._304.
Subsystem: Aminobenzoate degradation

- NADP + 3-Hydroxybutanoyl-CoA <=> NADPH + 2 H+ + Acetoacetyl-CoA in the cytosol. (S)-3-Hydroxybutanoyl-CoA:NADP+ oxidoreductase (EC 1.1.1.157, 1.1.1.36), encoded by 1029822_._3_._peg_._154 or 1029822_._3_._peg_._155.
Subsystem: acetyl-CoA fermentation to butanoate II

- H2O + Acetyl-CoA + Acetoacetyl-CoA => CoA + H+ + HMG-CoA in the cytosol. acetyl-CoA:acetoacetyl-CoA C-acetyltransferase (thioester-hydrolysing, carboxymethyl-forming) (EC 2.3.3.10, 4.1.3.5), encoded by 1029822_._3_._peg_._927.
Subsystem: Synthesis and degradation of ketone bodies

- CMP + 2 H+ + Plasmenylethanolamine <=> CDPethanolamine + 1-Alkenyl-2-acylglycerol in the cytosol. rxn07261 (EC 2.7.8.1), encoded by 1029822_._3_._peg_._1375.
- CDPethanolamine + 1-Alkyl-2-acylglycerol <=> CMP + 2 H+ + 1-Alkyl-2-acylglycerophosphoethanolamine in the cytosol. CDPethanolamine:1-alkyl-2-acylglycerol ethanolaminephosphotransferase (EC 2.7.8.1), encoded by 1029822_._3_._peg_._1375.
Subsystem: Ether lipid metabolism

- ATP + Lipoate <=> PPi + Lipoyl-AMP in the cytosol. ATP:lipoate adenylyltransferase (EC 2.7.7.63), encoded by 1029822_._3_._peg_._134.
Subsystem: Lipoic acid metabolism

- UDP-galactose + Undecaprenylphosphate <=> UMP + alpha-D-Galactosyl-diphosphoundecaprenol in the cytosol. UDP galactose:undecaprenyl-phosphate galactose phosphotransferase (EC 2.7.8.6), encoded by 1029822_._3_._peg_._525.
Subsystem: succinoglycan biosynthesis

- H2O + GTP => Formate + H+ + 7,8-Dihydroneopterin 3'-triphosphate in the cytosol. GTP 7,8-8,9-dihydrolase (EC 3.5.4.16), encoded by 1029822_._3_._peg_._1293.
- 1-4-Dihydroxy-2-naphthoate + Farnesylfarnesylgeraniol => CO2 + PPi + 2-Demethylmenaquinol 8 in the cytosol. 1,4-dihydroxy-2-naphthoate octaprenyltransferase (EC 2.5.1.74), no gene assigned.
Subsystem: superpathway of chorismate metabolism

- H2O + NAD + 1-Hydroxy-2-naphthaldehyde <=> NADH + 2 H+ + 1-Hydroxy-2-naphthoate in the cytosol. rxn03921 (EC 1.2.1.-), encoded by 1029822_._3_._peg_._44.
- H2O + NAD + o-Formylbenzoic acid <=> NADH + 2 H+ + Phthalate in the cytosol. 2-formylbenzoate:NAD+ oxidoreductase (EC 1.2.1.78), encoded by 1029822_._3_._peg_._44.
Subsystem: Polycyclic aromatic hydrocarbon degradation

- 2-Oxo-6-aminocaproate => H2O + H+ + delta1-Piperideine-2-carboxylate in the cytosol. 6-Amino-2-oxohexanoate cyclation, no gene assigned.
- H2O + NADP + Lysopine <=> NADPH + Pyruvate + L-Lysine + H+ in the cytosol. N2-(D-1-carboxylethyl)-L-lysine:NADP+ oxidoreductase (L-lysine-forming) (EC 1.5.1.16), encoded by 1029822_._3_._peg_._1431.
Subsystem: Lysine degradation

- NAD + trans-3-Chloro-2-propene-1-ol <=> NADH + H+ + 3-Chloroallyl aldehyde in the cytosol. trans-3-Chloro-2-propene-1-ol:NAD+ oxidoreductase (EC 1.1.1.1), encoded by 1029822_._3_._peg_._1805 or 1029822_._3_._peg_._678.
- NAD + cis-3-Chloro-2-propene-1-ol <=> NADH + H+ + cis-3-Chloroallyl aldehyde in the cytosol. cis-3-Chloro-2-propene-1-ol:NAD+ oxidoreductase (EC 1.1.1.1), encoded by 1029822_._3_._peg_._1805 or 1029822_._3_._peg_._678.
Subsystem: Chloroalkane and chloroalkene degradation

- S-Adenosyl-L-methionine + Apigenin <=> S-Adenosyl-homocysteine + H+ + Acacetin in the cytosol. S-Adenosyl-L-methionine:5,7,4'-trihydroxyflavone 4'-O-methyltransferase (EC 2.1.1.75), encoded by 1029822_._3_._peg_._1309.
Subsystem: Flavone and flavonol biosynthesis

- ACTN <=> (S)-Acetoin in the cytosol. (R)-Acetoin racemase (EC 5.1.2.4), encoded by 1029822_._3_._peg_._1768.
Subsystem: Butanoate metabolism

- Isopentenyldiphosphate + Farnesyldiphosphate => PPi + H+ + trans,trans,cis-Geranylgeranyl diphosphate in the cytosol. Farnesyl diphosphate:Isopentenyl diphosphate farnesyl cistransferase (EC 2.5.1.-), encoded by 1029822_._3_._peg_._964.
Subsystem: rubber biosynthesis

- H2O + NADP + Nitrite <=> NADPH + H+ + Nitrate in the cytosol. nitrite:NADP+ oxidoreductase (EC 1.7.1.2, 1.7.1.3), encoded by 1029822_._3_._peg_._1539.
Subsystem: Nitrogen metabolism

- DMAPP + Leachianone G <=> PPi + H+ + Sophoraflavanone G in the cytosol. dimethylallyl-diphosphate:leachianone-G 2''-dimethylallyltransferase (EC 2.5.1.71), encoded by 1029822_._3_._peg_._955.
Subsystem: sophoraflavanone G biosynthesis

- Phosphoenolpyruvate + Glycerone <=> Pyruvate + Glycerone-phosphate in the cytosol. Phosphoenolpyruvate:glycerone phosphotransferase (EC 2.7.1.121), encoded by 1029822_._3_._peg_._607 or 1029822_._3_._peg_._607 or 1029822_._3_._peg_._608 or (1029822_._3_._peg_._609 or 1029822_._3_._peg_._610).
Subsystem: glycerol degradation V

- NAD + 6-Phospho-D-gluconate <=> NADH + CO2 + D-Ribulose5-phosphate in the cytosol. rxn11040 (EC 1.1.1.343, 1.1.1.44), encoded by 1029822_._3_._peg_._1094.
Subsystem: heterolactic fermentation

- ADP [cytosol] + Phosphate [cytosol] + 4 H+ [extracellular] <=> H2O [cytosol] + ATP [cytosol] + 3 H+ [cytosol]. F(1)-ATPase (EC 3.6.3.14, 7.1.2.2), encoded by 1029822_._3_._peg_._1000 and 1029822_._3_._peg_._996 and 1029822_._3_._peg_._997 and 1029822_._3_._peg_._998 and 1029822_._3_._peg_._999.
Subsystem: ATP biosynthesis

- L-Malate <=> H2O + Fumarate in the cytosol. (S)-malate hydro-lyase (fumarate-forming) (EC 4.2.1.2), encoded by 1029822_._3_._peg_._309.
Subsystem: Citrate cycle (TCA cycle)

- CTP + KDO => PPi + H+ + CMP-KDO in the cytosol. CTP:3-deoxy-D-manno-octulosonate cytidylyltransferase (EC 2.7.7.38), encoded by 1029822_._3_._peg_._965.
Subsystem: Lipopolysaccharide biosynthesis

- D-Lactate + Ubiquinone-8 => Pyruvate + Ubiquinol-8 in the cytosol. D-lactate dehydrogenase (EC 1.1.-.-, 1.1.2.4, 1.1.5.-), encoded by 1029822_._3_._peg_._1789 or 1029822_._3_._peg_._206 or 1029822_._3_._peg_._47.
Subsystem: superpathway of methylglyoxal degradation

- NADH + H+ + Ubiquinone-8 => NAD + Ubiquinol-8 in the cytosol. dihydronicotinamide adenine dinucleotide-coenzyme Q reductase (EC 1.6.5.2, 1.6.5.3, 1.6.5.9), encoded by 1029822_._3_._peg_._1349 or 1029822_._3_._peg_._157 or 1029822_._3_._peg_._1894.
Subsystem: aerobic respiration I (cytochrome c)

- H2O + 3-Ketolactose <=> beta-D-Glucose + 3-Keto-beta-D-galactose in the cytosol. 3-Ketolactose galactohydrolase (EC 3.2.1.23), encoded by 1029822_._3_._peg_._785.
Subsystem: lactose degradation II

- NAD + (Hydroxymethylphenyl)succinyl-CoA <=> NADH + H+ + Benzoylsuccinyl-CoA in the cytosol. (3S)-3-Hydroxyacyl-CoA:NAD+ oxidoreductase (EC 1.1.1.35), encoded by 1029822_._3_._peg_._154 or 1029822_._3_._peg_._155.
Subsystem: Toluene degradation

- Violaxanthin <=> Neoxanthin in the cytosol. violaxanthin-neoxanthin isomerase (epoxide-opening) (EC 5.3.99.9), encoded by 1029822_._3_._peg_._1440 or 1029822_._3_._peg_._467 or 1029822_._3_._peg_._482 or 1029822_._3_._peg_._666.
- 9'-cis-Neoxanthin <=> 9-cis-Violaxanthin in the cytosol. violaxanthin-neoxanthin isomerase (epoxide-opening) (EC 5.3.99.9), encoded by 1029822_._3_._peg_._1440 or 1029822_._3_._peg_._467 or 1029822_._3_._peg_._482 or 1029822_._3_._peg_._666.
Subsystem: Carotenoid biosynthesis

- (Z)-Phenylacetaldehyde oxime <=> H2O + Benzyl cyanide in the cytosol. (Z)-phenylacetaldehyde-oxime hydro-lyase (EC 4.99.1.7), encoded by 1029822_._3_._peg_._768.
Subsystem: Cyanoamino acid metabolism

- NADH + H+ + Chloral hydrate <=> H2O + NAD + Trichloroethanol in the cytosol. Trichloroethanol:NAD+ oxidoreductase (EC 1.1.1.1), encoded by 1029822_._3_._peg_._1805 or 1029822_._3_._peg_._678.
Subsystem: Metabolism of xenobiotics by cytochrome P450

- CMP-N-acetylneuraminate + GM3 <=> CMP + H+ + GD3 in the cytosol. CMP-N-acetylneuraminate:alpha-N-acetylneuraminyl-2,3-beta-D-galactoside alpha-2,8-N-acetylneuraminyltransferase (EC 2.4.99.8), encoded by 1029822_._3_._peg_._937.
- H2O + GM1 <=> Galactose + GM2 in the cytosol. D-Galactosyl-N-acetyl-D-galactosaminyl-(N-acetylneuraminyl)-D- galactosyl-D-glucosylceramide galactohydrolase (EC 3.2.1.23), encoded by 1029822_._3_._peg_._785.
Subsystem: Glycosphingolipid biosynthesis - ganglio series

- Homocysteine + S-Methyl-L-methionine <=> 2 L-Methionine + H+ in the cytosol. S-methylmethionine homocysteine transmethylase (EC 2.1.1.10), encoded by 1029822_._3_._peg_._655.
Subsystem: L-methionine salvage from L-homocysteine

- NADPH + H+ + N2-Acetyl-L-aminoadipyl-delta-phosphate => NADP + Phosphate + N2-Acetyl-L-aminoadipate semialdehyde in the cytosol. rxn04658 (EC 1.2.1.-), encoded by 1029822_._3_._peg_._44.
Subsystem: L-lysine biosynthesis V

- PRPP + 5-FU <=> PPi + 5-Fluorouridine monophosphate in the cytosol. 5-fluorouridine monophosphate:diphosphate phospho-alpha-D-ribosyl-transferase (EC 2.4.2.10), encoded by 1029822_._3_._peg_._1116.
- H2O + H+ + 5'-Deoxy-5-fluorocytidine <=> NH3 + Doxifluridine in the cytosol. 5'-deoxy-5-fluorocytidine aminohydrolase (EC 3.5.4.5), encoded by 1029822_._3_._peg_._934.
Subsystem: Drug metabolism - other enzymes

- H2O + Acrylamide => NH3 + Acrylate in the cytosol. AMID5 (EC 3.5.1.4), encoded by 1029822_._3_._peg_._1908.
Subsystem: Styrene degradation

- CO2 + 2-Oxobutyrate <=> H+ + Methyloxaloacetate in the cytosol. methyloxaloacetate carboxy-lyase (2-oxobutanoate-forming) (EC 4.1.1.3), encoded by 1029822_._3_._peg_._1133.
Subsystem: C5-Branched dibasic acid metabolism

- O2 + 2 p-hydroxyphenylpyruvate <=> 2 CO2 + 2 4-Hydroxyphenylacetate in the cytosol. 4-Hydroxyphenylpyruvate:oxygen oxidoreductase (decarboxylating) (EC 1.2.3.13), encoded by 1029822_._3_._peg_._365 or 1029822_._3_._peg_._718.
- NAD + 3,4-Dihydroxyphenylethyleneglycol <=> NADH + H+ + 3,4-Dihydroxymandelaldehyde in the cytosol. 3,4-Dihydroxyphenylethyleneglycol:NAD+ oxidoreductase (EC 1.1.1.1), encoded by 1029822_._3_._peg_._1805 or 1029822_._3_._peg_._678.
Subsystem: Tyrosine metabolism

- ATP + Sedoheptulose7-phosphate <=> ADP + H+ + Sedoheptulose 1,7-bisphosphate in the cytosol. ATP:Sedoheptulose 7-phosphate 1-phosphotransferase (EC 2.7.1.11), encoded by 1029822_._3_._peg_._1243 or (1029822_._3_._peg_._627 or 1029822_._3_._peg_._918).
Subsystem: sedoheptulose bisphosphate bypass

- dTDP-4-amino-4,6-dideoxy-D-glucose <=> NH3 + dTDP-3-oxo-4,6-dideoxy-D-glucose in the cytosol. dTDP-4-amino-4,6-dideoxy-D-glucose ammonia-lyase(dTDP-3-oxo-4,6-dideoxy-D-glucose-forming) (EC 4.3.1.-), encoded by 1029822_._3_._peg_._255.
Subsystem: Polyketide sugar unit biosynthesis

- NADP + D-glucose-6-phosphate <=> NADPH + H+ + 6-phospho-D-glucono-1-5-lactone in the cytosol. D-glucose-6-phosphate:NADP+ 1-oxidoreductase (EC 1.1.1.363, 1.1.1.49), encoded by 1029822_._3_._peg_._867.
Subsystem: pentose phosphate pathway (oxidative branch) I

- 3 S-Adenosyl-L-methionine <=> 4 H+ + 3 5-Methylthioadenosine + Nicotianamine in the cytosol. S-adenosyl-L-methionine:S-adenosyl-L-methionine 3-amino-3-carboxypropyltransferase (EC 2.5.1.43), encoded by 1029822_._3_._peg_._673.
Subsystem: 2'-deoxymugineic acid phytosiderophore biosynthesis

- D-Arabinonate <=> H2O + 2-Dehydro-3-deoxy-D-xylonate in the cytosol. D-Arabinonate hydro-lyase (EC 4.2.1.5), encoded by 1029822_._3_._peg_._618.
Subsystem: superpathway of pentose and pentitol degradation

- NADP + 2 PPi + H+ + Supraene => NADPH + 2 Farnesyldiphosphate in the cytosol. Squalene synthase (EC 2.5.1.21), no gene assigned.
Subsystem: superpathway of ergosterol biosynthesis I

- NAD + CoA + 4MOP => NADH + CO2 + Isovaleryl-CoA in the cytosol. 4-methyl-2-oxopentanoate:NAD+ oxidoreductase (CoA-mehtylpropanoylating) (EC 1.2.1.25), no gene assigned.
Subsystem: L-leucine degradation I

- NAD + CoA + 3MOP => NADH + CO2 + 2-Methylbutyryl-CoA in the cytosol. (S)-3-methyl-2-oxopentanoate:NAD+ 2-oxidoreductase (CoA-methylbutanoylating) (EC 1.2.1.-, 1.2.1.25), no gene assigned.
Subsystem: L-isoleucine degradation I

- UDP-N-acetylglucosamine + Undecaprenylphosphate => UMP + Undecaprenyl diphospho N-acetyl-glucosamine in the cytosol. UDP-N-acetyl-D-glucosamine:undecaprenyl-phosphate N-acetyl-D-glucosamine phosphotransferase (EC 2.7.8.33), no gene assigned.
Subsystem: enterobacterial common antigen biosynthesis